De Novo Triacylglycerol Biosynthesis TG(24:1(15Z)/18:3(6Z,9Z,12Z)/22:4(7Z,10Z,13Z,16Z)) (SMP0023990, PW024865)

Organism: Homo sapiens
Category: Metabolic

Summary:
A triglyceride (TG, triacylglycerol, TAG, or triacylglyceride) is an ester derived from glycerol and three fatty acids. Triglycerides are the main constituents of body fat in humans and other animals, as well as vegetable fat. They are also present in the blood to enable the bidirectional transference of adipose fat and blood glucose from the liver, and are a major component of human skin oils. (Wikipedia) De novo biosynthesis of triglycerides is also known as the phosphatidic acid pathway, and it is mainly associated with the liver and adipose tissue. All membrane-localized enzymes are coloured dark green in the image. First, dihydroxyacetone phosphate (or glycerone phosphate) from glycolysis is used by the cytosolic enzyme glycerol-3-phosphate dehydrogenase [NAD(+)] to synthesize sn-glycerol 3-phosphate. Second, the mitochondrial outer membrane enzyme glycerol-3-phosphate acyltransferase esterifies an acyl-group to the sn-1 position of sn-glycerol 3-phosphate to form 1-acyl-sn-glycerol 3-phosphate (lysophosphatidic acid or LPA). The next three steps are localized to the endoplasmic reticulum membrane. The enzyme 1-acyl-sn-glycerol-3-phosphate acyltransferase converts LPA into phosphatidic acid (1,2-diacyl-sn-glycerol 3-phosphate) by esterifying an acyl-group to the sn-2 position of the glycerol backbone. Next, magnesium-dependent phosphatidate phosphatase catalyzes the conversion of phosphatidic acid into diacylglycerol. Last, the enzyme diacylglycerol O-acyltransferase synthesizes triacylglycerol from diacylglycerol and a fatty acyl-CoA.

Proteins:
Glycerol-3-phosphate acyltransferase 1, mitochondrial (GPAM, Q9HCL2); Glycerol-3-phosphate dehydrogenase [NAD(+)], cytoplasmic (GPD1, P21695); 1-acyl-sn-glycerol-3-phosphate acyltransferase alpha (AGPAT1, Q99943); Diacylglycerol O-acyltransferase 1 (DGAT1, O75907); Phosphatidate phosphatase LPIN1 (LPIN1, Q14693)

Metabolites:
Adrenoyl-CoA; Coenzyme A; DG(24:1(15Z)/18:3(6Z,9Z,12Z)/0:0); Dihydroxyacetone phosphate; Glycerol 3-phosphate; Hydrogen Ion; LPA(24:1(15Z)/0:0); NAD; NADH; Nervonoyl-CoA; PA(24:1(15Z)/18:3(6Z,9Z,12Z)); Phosphate; TG(24:1(15Z)/18:3(6Z,9Z,12Z)/22:4(7Z,10Z,13Z,16Z)); Water; gamma-Linolenoyl-CoA

Steps:
1. NADH + Dihydroxyacetone phosphate + Hydrogen Ion => NAD + Glycerol 3-phosphate; catalysed by Glycerol-3-phosphate dehydrogenase [NAD(+)], cytoplasmic (GPD1)
2. Nervonoyl-CoA + Glycerol 3-phosphate => Coenzyme A + LPA(24:1(15Z)/0:0); catalysed by Glycerol-3-phosphate acyltransferase 1, mitochondrial (GPAM)
3. gamma-Linolenoyl-CoA + LPA(24:1(15Z)/0:0) => Coenzyme A + PA(24:1(15Z)/18:3(6Z,9Z,12Z)); catalysed by 1-acyl-sn-glycerol-3-phosphate acyltransferase alpha (AGPAT1)
4. PA(24:1(15Z)/18:3(6Z,9Z,12Z)) + Water => DG(24:1(15Z)/18:3(6Z,9Z,12Z)/0:0) + Phosphate; catalysed by Phosphatidate phosphatase LPIN1 (LPIN1)
5. DG(24:1(15Z)/18:3(6Z,9Z,12Z)/0:0) + Adrenoyl-CoA => Coenzyme A + TG(24:1(15Z)/18:3(6Z,9Z,12Z)/22:4(7Z,10Z,13Z,16Z)); catalysed by Diacylglycerol O-acyltransferase 1 (DGAT1)

Linked pathways:
Glycolysis via Dihydroxyacetone phosphate

References:
PMID 18238778, PMID 21873652, PMID 16214399, PMID 8944226, PMID 24549054, PMID 7772607, PMID 14702039, PMID 17974005